16bestgem Thalassiosira pseudonana: tetrapyrrole biosynthesis I (from glutamate)
Organism: Thalassiosira pseudonana
6 reactions and 21 genes.

- a tRNAglu + L-glutamate + ATP -> an L-glutamyl-[tRNAGlu] + diphosphate + AMP in the cytosol. glutamyl-trna synthetase, encoded by (THAPSDRAFT_26403) or (THAPSDRAFT_13806) or (THAPSDRAFT_269399) or (THAPSDRAFT_42412) or (THAPSDRAFT_14147) or (THAPSDRAFT_30747) or (THAPSDRAFT_38909) or (THAPSDRAFT_30747 and THAPSDRAFT_263499) or (THAPSDRAFT_25444 and THAPSDRAFT_bd686) or (THAPSDRAFT_42226 and THAPSDRAFT_26403) or (THAPSDRAFT_260900 and THAPSDRAFT_13806) or (THAPSDRAFT_3189) or (THAPSDRAFT_42226) or (THAPSDRAFT_260900).
- an L-glutamyl-[tRNAGlu] + NADPH + H+ -> (S)-4-amino-5-oxopentanoate + NADP+ + a tRNAglu in the cytosol. GLUTRNAREDUCT-RXN, encoded by THAPSDRAFT_270328.
- (S)-4-amino-5-oxopentanoate -> 5-aminolevulinate in the cytosol. (S)-4-Amino-5-oxopentanoate 4,5-aminomutase, encoded by THAPS_258111.
- 2 5-aminolevulinate -> H+ + 2 H2O + porphobilinogen in the cytosol. 5-Aminolevulinate hydro-lyase(adding 5-aminolevulinate and, encoded by (THAPSDRAFT_270280) or (THAPSDRAFT_42320) or (THAPSDRAFT_270391) or (THAPSDRAFT_22296).
- 4 porphobilinogen + H2O -> preuroporphyrinogen + 4 ammonium in the cytosol. porphobilinogen deaminase, encoded by THAPSDRAFT_9021.
- preuroporphyrinogen -> uroporphyrinogen-III + H2O in the cytosol. uroporphyrinogen III synthase, encoded by THAPSDRAFT_2950.

Genes: THAPSDRAFT_26403, THAPSDRAFT_13806, THAPSDRAFT_269399, THAPSDRAFT_42412, THAPSDRAFT_14147, THAPSDRAFT_30747, THAPSDRAFT_38909, THAPSDRAFT_263499, THAPSDRAFT_25444, THAPSDRAFT_bd686, THAPSDRAFT_42226, THAPSDRAFT_260900, THAPSDRAFT_3189, THAPSDRAFT_270328, THAPS_258111, THAPSDRAFT_9021, THAPSDRAFT_270280, THAPSDRAFT_42320, THAPSDRAFT_270391, THAPSDRAFT_22296, THAPSDRAFT_2950